Pyruvate metabolism in Bifidobacterium breve 12L
Subsystem of AGORA2 Bifidobacterium breve 12L, a genome-scale metabolic model of Bifidobacterium breve 12L, version 2.01. It holds 13 reactions and 12 genes.

reaction | equation | compartment | EC | gene rule | PMID
aldehyde dehydrogenase (aminoacetaldehyde, nad[c]) | Aminoacetaldehyde + H2O + NAD+ <=> Glycine + 2 H+ + NADH | cytosol | 1.2.1.3 | B12L_RS02520 | -
acetaldehyde dehydrogenase (acetylating) | Acetaldehyde + CoA + NAD+ <=> Acetyl-CoA + H+ + NADH | cytosol | 1.2.1.10 | B12L_RS07925 | -
Acetyl-CoA:carbon-dioxide ligase (ADP-forming) | Acetyl-CoA + Carboxybiotin-carboxyl-carrier protein => Holocarboxylase (biotin covalent bound to Lys residue of apoC) + Malonyl-CoA | cytosol | 6.4.1.2 | B12L_RS08345 and B12L_RS08345 | -
phosphotransacetylase | Acetyl-CoA + phosphate <=> Acetyl phosphate + CoA | cytosol | 2.3.1.8 | B12L_RS03505 | -
acetate kinase | Acetate + ATP <=> Acetyl phosphate + ADP | cytosol | 2.7.2.1 | B12L_RS03500 | -
acylphosphatase (2) | Acetyl phosphate + H2O => Acetate + H+ + phosphate | cytosol | 3.6.1.7 | B12L_RS06190 | -
2-Oxogluterate synthase | CO2 + NADH + Succinyl-CoA => 2-Oxoglutarate + CoA + NAD+ | cytosol | 1.2.4.2, 1.8.1.4, 2.3.1.61 | B12L_RS02975 | -
alcohol dehydrogenase (glycerol) | D-Glyceraldehyde + H+ + NADH <=> Glycerol + NAD+ | cytosol | 1.1.1.1 | B12L_RS07925 | -
L-Lactate dehydrogenase, irreversible | 2 Ferricytochrome c + L-lactate => 2 Ferrocytochrome C + 2 H+ + Pyruvate | cytosol | - | B12L_RS04625 or B12L_RS06125 | -
pyruvate formate lyase | CoA + Pyruvate => Acetyl-CoA + Formate | cytosol | 2.3.1.54 | B12L_RS03670 or B12L_RS03675 | -
L-Lactate dehydrogenase (ubiquinone) | L-lactate + Ubiquinone-8 => Pyruvate + Ubiquinol-8 | cytosol | 1.1.2.3 | B12L_RS04625 or B12L_RS06125 | -
L-Lactate dehydrogenase (menaquinone) | L-lactate + Menaquinone 8 => Menaquinol 8 + Pyruvate | cytosol | 1.1.2.3 | B12L_RS04625 or B12L_RS06125 | -
phosphoenolpyruvate carboxylase, reversible | H+ + Oxaloacetate + phosphate <=> CO2 + H2O + Phosphoenolpyruvate | cytosol | 4.1.1.31 | B12L_RS00225 | -

Genes: B12L_RS02520, B12L_RS07925, B12L_RS08345, B12L_RS03500, B12L_RS06190, B12L_RS02975, B12L_RS04625, B12L_RS06125, B12L_RS03670, B12L_RS03675, B12L_RS00225, B12L_RS03505